Pathway: Fatty acid metabolism - Thermobaculum terrenum
KEGG pathway ttr01212
Organism: Thermobaculum terrenum (Prokaryotes > Bacteria > Chloroflexota > Thermobaculum)
Projected from a reference pathway through KEGG orthologs, so not all of it need apply to this organism.
Class: Pathway map

Fatty acid biosynthesis, elongation (module M00083, complete in this genome)
Step 1: Acetyl-[acyl-carrier protein] + Malonyl-[acyl-carrier protein] => Acetoacetyl-[acp]. Acetyl-[acyl-carrier protein] + Malonyl-[acyl-carrier protein] <=> Acetoacetyl-[acp] + CO2 + Acyl-carrier protein (R04355, EC 2.3.1.179). Catalysed by 3-oxoacyl-[acyl-carrier-protein] synthase II: Tter_0014, Tter_0021, Tter_1358.
Step 2: Acetoacetyl-[acp] => (3R)-3-Hydroxybutanoyl-[acyl-carrier protein]. (3R)-3-Hydroxybutanoyl-[acyl-carrier protein] + NADP+ <=> Acetoacetyl-[acp] + NADPH + H+ (R04533, EC 1.1.1.100). Catalysed by 3-oxoacyl-[acyl-carrier protein] reductase: Tter_0012, Tter_0758.
Step 3: (3R)-3-Hydroxybutanoyl-[acyl-carrier protein] => But-2-enoyl-[acyl-carrier protein]. (3R)-3-Hydroxybutanoyl-[acyl-carrier protein] <=> But-2-enoyl-[acyl-carrier protein] + H2O (R04428, EC 4.2.1.59). Catalysed by 3-hydroxyacyl-[acyl-carrier-protein] dehydratase: Tter_0677.
Step 4: But-2-enoyl-[acyl-carrier protein] => Butyryl-[acp]. Butyryl-[acp] + NADP+ <=> But-2-enoyl-[acyl-carrier protein] + NADPH + H+ (R04430, EC 1.3.1.104). Catalysed by enoyl-[acyl-carrier protein] reductase III: Tter_0966.
Step 5: Butyryl-[acp] + Malonyl-[acyl-carrier protein] => 3-Oxohexanoyl-[acp]. Butyryl-[acp] + Malonyl-[acyl-carrier protein] <=> 3-Oxohexanoyl-[acp] + CO2 + Acyl-carrier protein (R04952, EC 2.3.1.179). Catalysed by 3-oxoacyl-[acyl-carrier-protein] synthase II: Tter_0014, Tter_0021, Tter_1358.
Step 6: 3-Oxohexanoyl-[acp] => (3R)-3-Hydroxyhexanoyl-[acyl-carrier protein]. (3R)-3-Hydroxyhexanoyl-[acyl-carrier protein] + NADP+ <=> 3-Oxohexanoyl-[acp] + NADPH + H+ (R04953, EC 1.1.1.100). Catalysed by 3-oxoacyl-[acyl-carrier protein] reductase: Tter_0012, Tter_0758.
Step 7: (3R)-3-Hydroxyhexanoyl-[acyl-carrier protein] => trans-Hex-2-enoyl-[acp]. (3R)-3-Hydroxyhexanoyl-[acyl-carrier protein] <=> trans-Hex-2-enoyl-[acp] + H2O (R04954, EC 4.2.1.59). Catalysed by 3-hydroxyacyl-[acyl-carrier-protein] dehydratase: Tter_0677.
Step 8: trans-Hex-2-enoyl-[acp] => Hexanoyl-[acp]. Hexanoyl-[acp] + NADP+ <=> trans-Hex-2-enoyl-[acp] + NADPH + H+ (R04956, EC 1.3.1.104). Catalysed by enoyl-[acyl-carrier protein] reductase III: Tter_0966.
Step 9: Hexanoyl-[acp] + Malonyl-[acyl-carrier protein] => 3-Oxooctanoyl-[acp]. Hexanoyl-[acp] + Malonyl-[acyl-carrier protein] <=> 3-Oxooctanoyl-[acp] + CO2 + Acyl-carrier protein (R04957, EC 2.3.1.179). Catalysed by 3-oxoacyl-[acyl-carrier-protein] synthase II: Tter_0014, Tter_0021, Tter_1358.
Step 10: 3-Oxooctanoyl-[acp] => (3R)-3-Hydroxyoctanoyl-[acyl-carrier protein]. (3R)-3-Hydroxyoctanoyl-[acyl-carrier protein] + NADP+ <=> 3-Oxooctanoyl-[acp] + NADPH + H+ (R04536, EC 1.1.1.100). Catalysed by 3-oxoacyl-[acyl-carrier protein] reductase: Tter_0012, Tter_0758.
Step 11: (3R)-3-Hydroxyoctanoyl-[acyl-carrier protein] => trans-Oct-2-enoyl-[acp]. (3R)-3-Hydroxyoctanoyl-[acyl-carrier protein] <=> trans-Oct-2-enoyl-[acp] + H2O (R04537, EC 4.2.1.59). Catalysed by 3-hydroxyacyl-[acyl-carrier-protein] dehydratase: Tter_0677.
Step 12: trans-Oct-2-enoyl-[acp] => Octanoyl-[acp]. Octanoyl-[acp] + NADP+ <=> trans-Oct-2-enoyl-[acp] + NADPH + H+ (R04959, EC 1.3.1.104). Catalysed by enoyl-[acyl-carrier protein] reductase III: Tter_0966.
Step 13: Octanoyl-[acp] + Malonyl-[acyl-carrier protein] => 3-Oxodecanoyl-[acp]. Octanoyl-[acp] + Malonyl-[acyl-carrier protein] <=> 3-Oxodecanoyl-[acp] + CO2 + Acyl-carrier protein (R04960, EC 2.3.1.179). Catalysed by 3-oxoacyl-[acyl-carrier-protein] synthase II: Tter_0014, Tter_0021, Tter_1358.
Step 14: 3-Oxodecanoyl-[acp] => (3R)-3-Hydroxydecanoyl-[acyl-carrier protein]. (3R)-3-Hydroxydecanoyl-[acyl-carrier protein] + NADP+ <=> 3-Oxodecanoyl-[acp] + NADPH (R04534, EC 1.1.1.100). Catalysed by 3-oxoacyl-[acyl-carrier protein] reductase: Tter_0012, Tter_0758.
Step 15: (3R)-3-Hydroxydecanoyl-[acyl-carrier protein] => trans-Dec-2-enoyl-[acp]. (3R)-3-Hydroxydecanoyl-[acyl-carrier protein] <=> trans-Dec-2-enoyl-[acp] + H2O (R04535, EC 4.2.1.59). Catalysed by 3-hydroxyacyl-[acyl-carrier-protein] dehydratase: Tter_0677.
Step 16: trans-Dec-2-enoyl-[acp] => Decanoyl-[acp]. Decanoyl-[acp] + NADP+ <=> trans-Dec-2-enoyl-[acp] + NADPH + H+ (R04962, EC 1.3.1.104). Catalysed by enoyl-[acyl-carrier protein] reductase III: Tter_0966.
Step 17: Decanoyl-[acp] + Malonyl-[acyl-carrier protein] => 3-Oxododecanoyl-[acp]. Decanoyl-[acp] + Malonyl-[acyl-carrier protein] <=> 3-Oxododecanoyl-[acp] + CO2 + Acyl-carrier protein (R04963, EC 2.3.1.179). Catalysed by 3-oxoacyl-[acyl-carrier-protein] synthase II: Tter_0014, Tter_0021, Tter_1358.
Step 18: 3-Oxododecanoyl-[acp] => (3R)-3-Hydroxydodecanoyl-[acyl-carrier protein]. (3R)-3-Hydroxydodecanoyl-[acyl-carrier protein] + NADP+ <=> 3-Oxododecanoyl-[acp] + NADPH + H+ (R04964, EC 1.1.1.100). Catalysed by 3-oxoacyl-[acyl-carrier protein] reductase: Tter_0012, Tter_0758.
Step 19: (3R)-3-Hydroxydodecanoyl-[acyl-carrier protein] => trans-Dodec-2-enoyl-[acp]. (3R)-3-Hydroxydodecanoyl-[acyl-carrier protein] <=> trans-Dodec-2-enoyl-[acp] + H2O (R04965, EC 4.2.1.59). Catalysed by 3-hydroxyacyl-[acyl-carrier-protein] dehydratase: Tter_0677.
Step 20: trans-Dodec-2-enoyl-[acp] => Dodecanoyl-[acyl-carrier protein]. Dodecanoyl-[acyl-carrier protein] + NADP+ <=> trans-Dodec-2-enoyl-[acp] + NADPH + H+ (R04725, EC 1.3.1.104). Catalysed by enoyl-[acyl-carrier protein] reductase III: Tter_0966.
Step 21: Dodecanoyl-[acyl-carrier protein] + Malonyl-[acyl-carrier protein] => 3-Oxotetradecanoyl-[acp]. Dodecanoyl-[acyl-carrier protein] + Malonyl-[acyl-carrier protein] <=> 3-Oxotetradecanoyl-[acp] + CO2 + Acyl-carrier protein (R04726, EC 2.3.1.179). Catalysed by 3-oxoacyl-[acyl-carrier-protein] synthase II: Tter_0014, Tter_0021, Tter_1358.
Step 22: 3-Oxotetradecanoyl-[acp] => (3R)-3-Hydroxytetradecanoyl-[acyl-carrier protein]. (3R)-3-Hydroxytetradecanoyl-[acyl-carrier protein] + NADP+ <=> 3-Oxotetradecanoyl-[acp] + NADPH + H+ (R04566, EC 1.1.1.100). Catalysed by 3-oxoacyl-[acyl-carrier protein] reductase: Tter_0012, Tter_0758.
Step 23: (3R)-3-Hydroxytetradecanoyl-[acyl-carrier protein] => trans-Tetradec-2-enoyl-[acp]. (3R)-3-Hydroxytetradecanoyl-[acyl-carrier protein] <=> trans-Tetradec-2-enoyl-[acp] + H2O (R04568, EC 4.2.1.59). Catalysed by 3-hydroxyacyl-[acyl-carrier-protein] dehydratase: Tter_0677.
Step 24: trans-Tetradec-2-enoyl-[acp] => Tetradecanoyl-[acp]. Tetradecanoyl-[acp] + NADP+ <=> trans-Tetradec-2-enoyl-[acp] + NADPH + H+ (R04967, EC 1.3.1.104). Catalysed by enoyl-[acyl-carrier protein] reductase III: Tter_0966.
Step 25: Tetradecanoyl-[acp] + Malonyl-[acyl-carrier protein] => 3-Oxohexadecanoyl-[acp]. Tetradecanoyl-[acp] + Malonyl-[acyl-carrier protein] <=> 3-Oxohexadecanoyl-[acp] + CO2 + Acyl-carrier protein (R04968, EC 2.3.1.179). Catalysed by 3-oxoacyl-[acyl-carrier-protein] synthase II: Tter_0014, Tter_0021, Tter_1358.
Step 26: 3-Oxohexadecanoyl-[acp] => (3R)-3-Hydroxypalmitoyl-[acyl-carrier protein]. (3R)-3-Hydroxypalmitoyl-[acyl-carrier protein] + NADP+ <=> 3-Oxohexadecanoyl-[acp] + NADPH + H+ (R04543, EC 1.1.1.100). Catalysed by 3-oxoacyl-[acyl-carrier protein] reductase: Tter_0012, Tter_0758.
Step 27: (3R)-3-Hydroxypalmitoyl-[acyl-carrier protein] => trans-Hexadec-2-enoyl-[acp]. (3R)-3-Hydroxypalmitoyl-[acyl-carrier protein] <=> trans-Hexadec-2-enoyl-[acp] + H2O (R04544, EC 4.2.1.59). Catalysed by 3-hydroxyacyl-[acyl-carrier-protein] dehydratase: Tter_0677.
Step 28: trans-Hexadec-2-enoyl-[acp] => Hexadecanoyl-[acp]. Hexadecanoyl-[acp] + NADP+ <=> trans-Hexadec-2-enoyl-[acp] + NADPH + H+ (R04970, EC 1.3.1.104). Catalysed by enoyl-[acyl-carrier protein] reductase III: Tter_0966.

Fatty acid biosynthesis, initiation (module M00082, complete in this genome)
Step 1: Acetyl-CoA => Malonyl-CoA. ATP + Acetyl-CoA + HCO3- <=> ADP + Orthophosphate + Malonyl-CoA (R00742, EC 6.4.1.2). Catalysed by acetyl-CoA carboxylase, biotin carboxylase subunit: Tter_1643; acetyl-CoA carboxylase carboxyl transferase subunit alpha: Tter_1795; acetyl-CoA carboxylase carboxyl transferase subunit beta: Tter_1796; acetyl-CoA carboxylase biotin carboxyl carrier protein: Tter_1661; acetyl-CoA/propionyl-CoA/long-chain acyl-CoA carboxylase, biotin carboxylase, biotin carboxyl carrier protein: Tter_1619.
Step 2: Malonyl-CoA => Malonyl-[acyl-carrier protein]. Malonyl-CoA + Acyl-carrier protein <=> CoA + Malonyl-[acyl-carrier protein] (R01626, EC 2.3.1.39). Catalysed by [acyl-carrier-protein] S-malonyltransferase: Tter_0013, Tter_1644.
Step 3: From the substrate of step 1: Acetyl-CoA => Acetyl-[acyl-carrier protein]. Reaction R01624. No gene is listed for this step.
Step 4: Acetyl-[acyl-carrier protein] + Malonyl-[acyl-carrier protein] => Acetoacetyl-[acp]. Reaction R04355 (Tter_0014, Tter_0021, Tter_1358), as in step 1 of module M00083.
- Alternative to steps 3-4: Acetyl-CoA + Malonyl-[acyl-carrier protein] => Acetoacetyl-[acp]. Acetyl-CoA + Malonyl-[acyl-carrier protein] <=> Acetoacetyl-[acp] + CoA + CO2 (R10707, EC 2.3.1.180). Catalysed by 3-oxoacyl-[acyl-carrier-protein] synthase III: Tter_1645.

Further reactions
- 3-Oxohexanoyl-CoA <=> Butanoyl-CoA + Acetyl-CoA. Acetyl-CoA + Butanoyl-CoA <=> CoA + 3-Oxohexanoyl-CoA (R01177, EC 2.3.1.9). Catalysed by acetyl-CoA C-acetyltransferase: Tter_0363.
- Acetoacetyl-CoA <=> Acetyl-CoA. 2 Acetyl-CoA <=> CoA + Acetoacetyl-CoA (R00238, EC 2.3.1.9). Catalysed by acetyl-CoA C-acetyltransferase: Tter_0363.
- Hexadecanoyl-[acp] => 3-Oxostearoyl-[acp]. Hexadecanoyl-[acp] + Malonyl-[acyl-carrier protein] <=> 3-Oxostearoyl-[acp] + Acyl-carrier protein + CO2 (R07762, EC 2.3.1.179). Catalysed by 3-oxoacyl-[acyl-carrier-protein] synthase II: Tter_0014, Tter_0021, Tter_1358.
- 3-Oxostearoyl-[acp] => (3R)-3-Hydroxyoctadecanoyl-[acyl-carrier protein]. 3-Oxostearoyl-[acp] + NADPH + H+ <=> (3R)-3-Hydroxyoctadecanoyl-[acyl-carrier protein] + NADP+ (R07763, EC 1.1.1.100). Catalysed by 3-oxoacyl-[acyl-carrier protein] reductase: Tter_0012, Tter_0758.
- (3R)-3-Hydroxyoctadecanoyl-[acyl-carrier protein] => (2E)-Octadecenoyl-[acp]. (3R)-3-Hydroxyoctadecanoyl-[acyl-carrier protein] <=> (2E)-Octadecenoyl-[acp] + H2O (R07764, EC 2.3.1.-, 4.2.1.-). Catalysed by 3-hydroxyacyl-[acyl-carrier-protein] dehydratase: Tter_0677.

Modules complete in this genome
- Fatty acid biosynthesis, initiation (M00082)
- Fatty acid biosynthesis, elongation (M00083)
